One subsystem of Lactobacillus rhamnosus DSM 20021 = JCM 1136 = NBRC 3425 (Tjmoutinho/Lactobacillus), a genome-scale metabolic model of Lacticaseibacillus rhamnosus DSM 20021 = JCM 1136 = NBRC 3425: 3 reactions and 8 genes.
The model file names no subsystems; reactions are grouped by the subsystem or pathway that their identifiers have in BiGG, VMH, KEGG or MetaCyc, so a group may be only a fragment of its pathway.

- ATP + D-fructose-6-phosphate <-> ADP + H+ + D-fructose-1,6-bisphosphate in the cytosol. ATP:D-fructose-6-phosphate 1-phosphotransferase (EC 2.7.1.11), encoded by 1423797_._7_._peg_._2203 or 1423797_._7_._peg_._833.
- H2O + D-fructose-1,6-bisphosphate -> Phosphate + D-fructose-6-phosphate in the cytosol. D-Fructose-1,6-bisphosphate 1-phosphohydrolase (EC 3.1.3.11), encoded by 1423797_._7_._peg_._1857 or 1423797_._7_._peg_._831.
- D-fructose-1,6-bisphosphate <-> Glycerone-phosphate + Glyceraldehyde3-phosphate in the cytosol. D-fructose-1,6-bisphosphate D-glyceraldehyde-3-phosphate-lyase (glycerone-phosphate-forming) (EC 4.1.2.13), encoded by 1423797_._7_._peg_._2412 or 1423797_._7_._peg_._2450 or 1423797_._7_._peg_._2683 or 1423797_._7_._peg_._346.

Subsystem: Methane metabolism